AGORA2 Escherichia coli KTE56: Lipopolysaccharide biosynthesis
Organism: Escherichia coli KTE56
31 reactions and 33 genes.

- hydrogenphosphate + Sucrose ⇌ D-Fructose + D-Glucose 1-phosphate in the cytosol. Glucosyltransferase IV, reversible (EC 2.4.1.-), encoded by WP_000810500.1.
- D-Arabinose 5-phosphate + Water + Phosphoenolpyruvate ⇌ 3-Deoxy-D-manno-octulosonate 8-phosphate + hydrogenphosphate in the cytosol. 3-deoxy-D-manno-octulosonic-acid 8-phosphate synthease, reversible (EC 2.5.1.55), encoded by A1SK_RS04290.
- Water + 3-Deoxy-D-manno-octulosonate 8-phosphate → 3-Deoxy-D-manno-2-octulosonate + hydrogenphosphate in the cytosol. 3-deoxy-manno-octulosonate-8-phosphatase (EC 3.1.3.45), encoded by A1SK_RS16245.
- CTP + 3-Deoxy-D-manno-2-octulosonate → CMP-3-deoxy-D-manno-octulosonate + Diphosphate in the cytosol. 3-deoxy-manno-octulosonate cytidylyltransferase (EC 2.7.7.38), encoded by (A1SK_RS05650 or WP_000011603.1) or (A1SK_RS09220 or A1SK_RS03490 or WP_000922446.1).
- CMP-3-deoxy-D-manno-octulosonate + KDO-lipid IV(A) ⇌ CMP + proton + KDO(2)-lipid IV(A) in the cytosol. 3-deoxy-D-manno-octulosonic acid transferase (EC 2.4.99.13), no gene assigned.
- Dodecanoyl-ACP (n-C12:0ACP) + KDO(2)-lipid IV(A) → acyl carrier protein + KDO(2)-lipid IV(A) with laurate in the cytosol. Endotoxin Synthesis (lauroyl transferase) (EC 2.3.1.-), encoded by A1SK_RS04970 or A1SK_RS00920 or A1SK_RS20090.
- KDO(2)-lipid IV(A) with laurate + Myristoyl-ACP (n-C14:0ACP) → acyl carrier protein + KDO(2)-lipid (A) in the cytosol. Endotoxin Synthesis (myristoyl transferase) (EC 2.3.1.-), no gene assigned.
- ADP-L-glycero-D-manno-heptose + KDO(2)-lipid (A) → ADP + proton + heptosyl-kdo2-lipidA in the cytosol. heptosyltransferase I (LPS core synthesis) (EC 2.4.1.-), encoded by A1SK_RS14040.
- ADP-L-glycero-D-manno-heptose + heptosyl-kdo2-lipidA → ADP + proton + heptosyl-heptosyl-kdo2-lipidA in the cytosol. heptosyltransferase II (LPS core synthesis) (EC 2.4.1.-), encoded by A1SK_RS14045.
- ATP + heptosyl-heptosyl-kdo2-lipidA → ADP + proton + phospho-heptosyl-heptosyl-kdo2-lipidA in the cytosol. LPS heptose kinase I (LPS core synthesis) (EC 2.7.1.166), encoded by A1SK_RS13995.
- ADP-L-glycero-D-manno-heptose + phospho-heptosyl-heptosyl-kdo2-lipidA → ADP + proton + heptosyl-phospho-heptosyl-heptosyl-kdo2-lipidA in the cytosol. heptosyltransferase III (LPS core synthesis) (EC 2.4.1.-), encoded by A1SK_RS13985.
- ATP + heptosyl-phospho-heptosyl-heptosyl-kdo2-lipidA → ADP + proton + phospho-heptosyl-phospho-heptosyl-heptosyl-kdo2-lipidA in the cytosol. LPS heptose kinase II (LPS core synthesis) (EC 2.7.1.167), encoded by A1SK_RS14020.
- CMP-3-deoxy-D-manno-octulosonate + phospho-heptosyl-phospho-heptosyl-heptosyl-kdo2-lipidA → CMP + proton + kdo-phospho-heptosyl-phospho-heptosyl-heptosyl-kdo2-lipidA in the cytosol. 3-deoxy-D-manno-octulosonic acid transferase III (LPS core biosynthesis) (EC 2.4.99.12), encoded by A1SK_RS14025.
- dTDP-L-rhamnose + kdo-phospho-heptosyl-phospho-heptosyl-heptosyl-kdo2-lipidA → dTDP + proton + inner core oligosaccharide lipid A (E coli) in the cytosol. rhamnosyltransferase I (LPS core biosynthesis) (EC 2.4.1.-), no gene assigned.
- inner core oligosaccharide lipid A (E coli) + UDPglucose → glucosyl-inner core oligosaccharide lipid A + proton + UDP in the cytosol. glucosyltransferase I (LPS core synthesis) (EC 2.4.1.-), encoded by A1SK_RS13990.
- glucosyl-inner core oligosaccharide lipid A + UDPglucose → galactosyl-glucosyl-inner core oligosaccharide lipid A + proton + UDP in the cytosol. galactosyltransferase I (LPS core synthesis) (EC 2.4.1.-), encoded by A1SK_RS14005.
- galactosyl-glucosyl-inner core oligosaccharide lipid A + UDPglucose → glucosyl-galactosyl-glucosyl-inner core oligosaccharide lipid A + proton + UDP in the cytosol. glucosyltransferase II (LPS core synthesis) (EC 2.4.1.-), no gene assigned.
- glucosyl-galactosyl-glucosyl-inner core oligosaccharide lipid A + UDPglucose → glucosyl-glucosyl-galactosyl-glucosyl-inner core oligosaccharide lipid A + proton + UDP in the cytosol. glucosyltransferase III (LPS core synthesis) (EC 2.4.1.-), no gene assigned.
- ADP-L-glycero-D-manno-heptose + glucosyl-glucosyl-galactosyl-glucosyl-inner core oligosaccharide lipid A → ADP + core oligosaccharide lipid A + proton in the cytosol. heptosyltransferase IV (LPS core synthesis) (EC 2.4.1.56), encoded by A1SK_RS14030.
- CMP-3-deoxy-D-manno-octulosonate + 2,3,23-Tetrakis(beta-hydroxymyristoyl)-D-glucosaminyl-1,6-beta-D-glucosamine 1,4-bisphosphate → CMP + proton + KDO-lipid IV(A) in the cytosol. 3-deoxy-D-manno-octulosonic acid transferase (EC 2.4.99.12), no gene assigned.
- Sedoheptulose 7-phosphate ⇌ D-Glycero-D-manno-heptose 7-phosphate in the cytosol. sedoheptulose 7-phosphate isomerase (reversible) (EC 5.3.1.-), no gene assigned.
- ATP + D-Glycero-D-manno-heptose 7-phosphate → ADP + D-Glycero-D-manno-heptose 1,7-bisphosphate + proton in the cytosol. D-glycero-D-manno-heptose 7-phosphate kinase (EC 2.7.1.167, 2.7.7.70), no gene assigned.
- D-Glycero-D-manno-heptose 1,7-bisphosphate + Water → D-Glycero-D-manno-heptose 1-phosphate + hydrogenphosphate in the cytosol. D-glycero-D-manno-heptose 1,7-bisphosphate phosphatase (EC 3.1.3.82, 3.1.3.83), encoded by A1SK_RS09090.
- ATP + D-Glycero-D-manno-heptose 1-phosphate + proton → ADP-D-glycero-D-manno-heptose + Diphosphate in the cytosol. D-glycero-D-manno-hepose 1-phosphate adenyltransferase (EC 2.7.1.167, 2.7.7.70), no gene assigned.
- ADP-D-glycero-D-manno-heptose → ADP-L-glycero-D-manno-heptose in the cytosol. ADP-D-glycero-D-manno-heptose epimerase (EC 5.1.3.20), encoded by A1SK_RS14050 or WP_001309184.1.
- dTDP-4-dehydro-6-deoxy-L-mannose(2-) + proton + Nicotinamide adenine dinucleotide phosphate - reduced ⇌ dTDP-L-rhamnose + Nicotinamide adenine dinucleotide phosphate in the cytosol. dTDP-4-dehydrorhamnose reductase, reversible (EC 1.1.1.133), encoded by (A1SK_RS17380 or A1SK_RS21685) or (A1SK_RS21685 or A1SK_RS17380).
- Water + UDP-3-O-(3-hydroxytetradecanoyl)-N-acetylglucosamine → Acetate + UDP-3-O-(3-hydroxytetradecanoyl)-D-glucosamine in the cytosol. UDP-3-O-acetylglucosamine deacetylase (EC 3.5.1.108), encoded by A1SK_RS09600 or WP_000595482.1.
- (R)-3-Hydroxytetradecanoyl-[acyl-carrier protein] + UDP-3-O-(3-hydroxytetradecanoyl)-D-glucosamine → acyl carrier protein + proton + UDP-2,3-bis(3-hydroxytetradecanoyl)glucosamine in the cytosol. UDP-3-O-(3-hydroxymyristoyl)glucosamine acyltransferase (EC 2.3.1.191), encoded by A1SK_RS09200.
- 2,3-Bis(3-hydroxytetradecanoyl)-beta-D-glucosaminyl 1-phosphate + UDP-2,3-bis(3-hydroxytetradecanoyl)glucosamine → proton + Lipid A Disaccharide + UDP in the cytosol. Lipid A disaccaride synthase (EC 2.4.1.182), encoded by A1SK_RS09185 or WP_000139654.1.
- ATP + Lipid A Disaccharide → ADP + proton + 2,3,23-Tetrakis(beta-hydroxymyristoyl)-D-glucosaminyl-1,6-beta-D-glucosamine 1,4-bisphosphate in the cytosol. Tetraacyldisaccharide 4kinase (EC 2.7.1.130), encoded by WP_000570539.1 or A1SK_RS05665.
- Water + UDP-2,3-bis(3-hydroxytetradecanoyl)glucosamine → 2 proton + 2,3-Bis(3-hydroxytetradecanoyl)-beta-D-glucosaminyl 1-phosphate + UMP in the cytosol. UDP-sugar hydrolase (EC 3.6.1.45), encoded by A1SK_RS07715.